Transport, periplasmatic in Salmonella enterica subsp enterica serovar Agona str 57 A 08 (part 1 of 2)
Subsystem of AGORA2 Salmonella enterica subsp enterica serovar Agona str 57 A 08, a genome-scale metabolic model of Salmonella enterica subsp enterica serovar Agona str 57 A 08, version 2.01. It holds 431 reactions.

- (S)-propane-1,2-diol [extracellular space] <-> (S)-propane-1,2-diol [periplasm]. (S)-propane-1,2-diol diffusion extracellular to periplasm, no gene assigned.
- (S)-propane-1,2-diol [periplasm] <-> (S)-propane-1,2-diol [cytosol]. S-Propane-1,2-diol facilitated transport, periplasmatic, no gene assigned.
- 1,5-Diaminopentane [extracellular space] <-> 1,5-Diaminopentane [periplasm]. 1,5-Diaminopentane diffusion extracellular to periplasm, no gene assigned.
- 1,5-Diaminopentane [cytosol] + H+ [periplasm] + L-lysine [periplasm] <-> 1,5-Diaminopentane [periplasm] + H+ [cytosol] + L-lysine [cytosol]. Lysine/Cadaverine antiporter, periplasmatic, no gene assigned.
- H+ [periplasm] + L-lysine [periplasm] <-> H+ [cytosol] + L-lysine [cytosol]. L-lysine reversible transport via proton symport, periplasmatic, no gene assigned.
- H+ [periplasm] + L-lysine [cytosol] -> H+ [cytosol] + L-lysine [periplasm]. L-lysine transport out via proton antiport (cytoplasm to extracellular), periplasmatic, no gene assigned.
- L-lysine [extracellular space] <-> L-lysine [periplasm]. L-lysine diffusion extracellular to periplasm, no gene assigned.
- 1,5-Diaminopentane [cytosol] -> 1,5-Diaminopentane [periplasm]. 1,5-Diaminopentane (cadaverine) export, periplasmatic, no gene assigned.
- 2-Dehydro-3-deoxy-D-gluconate [extracellular space] <-> 2-Dehydro-3-deoxy-D-gluconate [periplasm]. 2-Dehydro-3-deoxy-D-gluconate diffusion extracellular to periplasm, no gene assigned.
- 2-Dehydro-3-deoxy-D-gluconate [periplasm] + H+ [periplasm] <-> 2-Dehydro-3-deoxy-D-gluconate [cytosol] + H+ [cytosol]. 2-dehydro-3-deoxy-D-gluconate transport via proton symport, reversible, periplasmatic, no gene assigned.
- 2-Demethylmenaquinone 8 [extracellular space] <-> 2-Demethylmenaquinone 8 [periplasm]. 2-Demethylmenaquinone 8 diffusion extracellular to periplasm, no gene assigned.
- 2-Demethylmenaquinone 8 [periplasm] + ATP [cytosol] + H2O [cytosol] -> 2-Demethylmenaquinone 8 [cytosol] + ADP [cytosol] + H+ [cytosol] + phosphate [cytosol]. 2-Demethylmenaquinone 8 uptake via ABC transporter, periplasmatic, no gene assigned.
- (3,4-dihydroxyphenyl)acetate [extracellular space] <-> (3,4-dihydroxyphenyl)acetate [periplasm]. (3,4-dihydroxyphenyl)acetate diffusion extracellular to periplasm, no gene assigned.
- (3,4-dihydroxyphenyl)acetate [periplasm] + H+ [periplasm] <-> (3,4-dihydroxyphenyl)acetate [cytosol] + H+ [cytosol]. (3,4-dihydroxyphenyl)acetate transport in via proton symport reversible, periplasmatic, no gene assigned.
- L-dopa [extracellular space] <-> L-dopa [periplasm]. L-dopa diffusion extracellular to periplasm, no gene assigned.
- L-dopa [periplasm] + Dopamine [cytosol] <-> L-dopa [cytosol] + Dopamine [periplasm]. L-Dopa/Dopamine antiport, periplasmatic, no gene assigned.
- Dopamine [extracellular space] <-> Dopamine [periplasm]. Dopamine diffusion extracellular to periplasm, no gene assigned.
- 3-Hydroxyphenylacetate [extracellular space] <-> 3-Hydroxyphenylacetate [periplasm]. 3-Hydroxyphenylacetate diffusion extracellular to periplasm, no gene assigned.
- 3-Hydroxyphenylacetate [periplasm] + H+ [periplasm] <-> 3-Hydroxyphenylacetate [cytosol] + H+ [cytosol]. 3-Hydroxyphenylacetate transport in via proton symport reversible, periplasmatic, no gene assigned.
- 4-Aminobutanoate [extracellular space] <-> 4-Aminobutanoate [periplasm]. 4-Aminobutanoate diffusion extracellular to periplasm, no gene assigned.
- 4-Aminobutanoate [periplasm] + H+ [periplasm] <-> 4-Aminobutanoate [cytosol] + H+ [cytosol]. Transport of 4-Aminobutyrate  via Proton Symport, Reversible, periplasmatic, no gene assigned.
- 5-Aminosalicylic Acid (Mesalamine) [extracellular space] <-> 5-Aminosalicylic Acid (Mesalamine) [periplasm]. 5-aminosalicylic acid (Mesalamine) diffusion extracellular to periplasm, no gene assigned.
- 5-Aminosalicylic Acid (Mesalamine) [periplasm] <-> 5-Aminosalicylic Acid (Mesalamine) [cytosol]. 5-aminosalicylic acid permease, periplasmatic, no gene assigned.
- 5-Fluorouracil [extracellular space] <-> 5-Fluorouracil [periplasm]. 5-Fluorouracil diffusion extracellular to periplasm, no gene assigned.
- 5-Fluorouracil [periplasm] <-> 5-Fluorouracil [cytosol]. 5-Fluorouracil transport via Faciliated Diffusion, periplasmatic, no gene assigned.
- 7-Aminoclonazepam [extracellular space] <-> 7-Aminoclonazepam [periplasm]. 7-Aminoclonazepam diffusion extracellular to periplasm, no gene assigned.
- N-Acetyl-5-Aminosalicylic Acid [cytosol] <-> N-Acetyl-5-Aminosalicylic Acid [periplasm]. N-Acetyl-5-Aminosalicylic Acid permease, periplasmatic, no gene assigned.
- N-Acetyl-5-Aminosalicylic Acid [extracellular space] <-> N-Acetyl-5-Aminosalicylic Acid [periplasm]. N-Acetyl-5-Aminosalicylic Acid diffusion extracellular to periplasm, no gene assigned.
- Acetaldehyde [extracellular space] <-> Acetaldehyde [periplasm]. acetaldehyde diffusion extracellular to periplasm, no gene assigned.
- Acetaldehyde [periplasm] <-> Acetaldehyde [cytosol]. Acetaldehyde Reversible Transport, periplasmatic, no gene assigned.
- N-acetyl-D-glucosamine [extracellular space] <-> N-acetyl-D-glucosamine [periplasm]. N-acetyl-D-glucosamine diffusion extracellular to periplasm, no gene assigned.
- N-acetyl-D-glucosamine [periplasm] + H+ [periplasm] -> N-acetyl-D-glucosamine [cytosol] + H+ [cytosol]. N-acetylglucosamine transport via proton symport irreversible, periplasmatic, no gene assigned.
- N-acetyl-D-glucosamine [periplasm] + Phosphoenolpyruvate [cytosol] -> N-acetyl-D-glucosamine 6-phosphate(2-) [cytosol] + Pyruvate [cytosol]. N-Acetyl-D-glucosamine transport via PEP:Pyr PTS, periplasmatic, no gene assigned.
- H+ [periplasm] + Pyruvate [periplasm] <-> H+ [cytosol] + Pyruvate [cytosol]. Transport of Pyruvate Reversible via Proton Symport, periplasmatic, no gene assigned.
- N-Acetylisoniazid [cytosol] <-> N-Acetylisoniazid [periplasm]. N-Acetylisoniazid permease, periplasmatic, no gene assigned.
- N-Acetylisoniazid [extracellular space] <-> N-Acetylisoniazid [periplasm]. N-Acetylisoniazid diffusion extracellular to periplasm, no gene assigned.
- N-acetylneuraminate [extracellular space] <-> N-acetylneuraminate [periplasm]. N-acetylneuraminate diffusion extracellular to periplasm, no gene assigned.
- N-acetylneuraminate [periplasm] + ATP [cytosol] + H2O [cytosol] -> N-acetylneuraminate [cytosol] + ADP [cytosol] + H+ [cytosol] + phosphate [cytosol]. N-acetylneuraminic acid uptake via ABC transporter, periplasmatic, no gene assigned.
- Acetate [extracellular space] <-> Acetate [periplasm]. acetate diffusion extracellular to periplasm, no gene assigned.
- Acetate [periplasm] <-> Acetate [cytosol]. acetate transporter, periplasmatic, no gene assigned.
- Adenine [extracellular space] <-> Adenine [periplasm]. Adenine diffusion extracellular to periplasm, no gene assigned.
- Adenosine [extracellular space] <-> Adenosine [periplasm]. Adenosine diffusion extracellular to periplasm, no gene assigned.
- Adenosine [periplasm] + H+ [periplasm] <-> Adenosine [cytosol] + H+ [cytosol]. Adenosine Transport Cnt3, periplasmatic, no gene assigned.
- Adenosylcobalamin [extracellular space] <-> Adenosylcobalamin [periplasm]. Adenosylcobalamin diffusion extracellular to periplasm, no gene assigned.
- 2-Oxoglutarate [extracellular space] <-> 2-Oxoglutarate [periplasm]. 2-Oxoglutarate diffusion extracellular to periplasm, no gene assigned.
- 2-Oxoglutarate [periplasm] + H+ [periplasm] <-> 2-Oxoglutarate [cytosol] + H+ [cytosol]. 2-oxoglutarate reversible transport via symport, periplasmatic, no gene assigned.
- L-alanyl-L-aspartate [extracellular space] <-> L-alanyl-L-aspartate [periplasm]. L-alanyl-L-aspartate diffusion extracellular to periplasm, no gene assigned.
- L-alanyl-L-aspartate [periplasm] + ATP [cytosol] + H2O [cytosol] -> ADP [cytosol] + L-alanyl-L-aspartate [cytosol] + H+ [cytosol] + phosphate [cytosol]. L-alanyl-L-aspartate transport via ABC system, periplasmatic, no gene assigned.
- L-alanyl-L-glutamine [extracellular space] <-> L-alanyl-L-glutamine [periplasm]. L-alanyl-L-glutamine diffusion extracellular to periplasm, no gene assigned.
- L-alanyl-L-glutamine [periplasm] + ATP [cytosol] + H2O [cytosol] -> ADP [cytosol] + L-alanyl-L-glutamine [cytosol] + H+ [cytosol] + phosphate [cytosol]. L-alanyl-L-glutamine transport via ABC system, periplasmatic, no gene assigned.
- L-alanyl-L-glutamate [extracellular space] <-> L-alanyl-L-glutamate [periplasm]. L-alanyl-L-glutamate diffusion extracellular to periplasm, no gene assigned.
- L-alanyl-L-glutamate [periplasm] + ATP [cytosol] + H2O [cytosol] -> ADP [cytosol] + L-alanyl-L-glutamate [cytosol] + H+ [cytosol] + phosphate [cytosol]. L-alanyl-L-glutamate transport via ABC system, periplasmatic, no gene assigned.
- L-alanylglycine [extracellular space] <-> L-alanylglycine [periplasm]. L-alanylglycine diffusion extracellular to periplasm, no gene assigned.
- L-alanylglycine [periplasm] + ATP [cytosol] + H2O [cytosol] -> ADP [cytosol] + L-alanylglycine [cytosol] + H+ [cytosol] + phosphate [cytosol]. L-alanylglycine transport via ABC system, periplasmatic, no gene assigned.
- L-alanyl-L-histidine [extracellular space] <-> L-alanyl-L-histidine [periplasm]. L-alanyl-L-histidine diffusion extracellular to periplasm, no gene assigned.
- L-alanyl-L-histidine [periplasm] + ATP [cytosol] + H2O [cytosol] -> ADP [cytosol] + L-alanyl-L-histidine [cytosol] + H+ [cytosol] + phosphate [cytosol]. L-alanyl-L-histidine transport via ABC system, periplasmatic, no gene assigned.
- L-alanyl-L-leucine [extracellular space] <-> L-alanyl-L-leucine [periplasm]. L-alanyl-L-leucine diffusion extracellular to periplasm, no gene assigned.
- L-alanyl-L-leucine [periplasm] + ATP [cytosol] + H2O [cytosol] -> ADP [cytosol] + L-alanyl-L-leucine [cytosol] + H+ [cytosol] + phosphate [cytosol]. L-alanyl-L-leucine transport via ABC system, periplasmatic, no gene assigned.
- L-alanyl-L-threonine [extracellular space] <-> L-alanyl-L-threonine [periplasm]. L-alanyl-L-threonine diffusion extracellular to periplasm, no gene assigned.
- L-alanyl-L-threonine [periplasm] + ATP [cytosol] + H2O [cytosol] -> ADP [cytosol] + L-alanyl-L-threonine [cytosol] + H+ [cytosol] + phosphate [cytosol]. L-alanyl-L-threonine transport via ABC system, periplasmatic, no gene assigned.
- D-alanine [extracellular space] <-> D-alanine [periplasm]. D-alanine diffusion extracellular to periplasm, no gene assigned.
- D-alanine [periplasm] + H+ [periplasm] <-> D-alanine [cytosol] + H+ [cytosol]. D-Alanine Transport via Proton Symport, periplasmatic, no gene assigned.
- L-alanine [extracellular space] <-> L-alanine [periplasm]. L-alanine diffusion extracellular to periplasm, no gene assigned.
- L-alanine [periplasm] <-> L-alanine [cytosol]. Transport of Alanine via Pat4, periplasmatic, no gene assigned.
- L-alanine [periplasm] + H+ [periplasm] -> L-alanine [cytosol] + H+ [cytosol]. L-alanine transport in via proton symport, periplasmatic, no gene assigned.
- Allantoin [extracellular space] <-> Allantoin [periplasm]. Allantoin diffusion extracellular to periplasm, no gene assigned.
- Allantoin [periplasm] + H+ [periplasm] <-> Allantoin [cytosol] + H+ [cytosol]. Allatoin transport in via proton symport, periplasmatic, no gene assigned.
- 7-Amino Nitrozepam [extracellular space] <-> 7-Amino Nitrozepam [periplasm]. 7-Amino Nitrozepam diffusion extracellular to periplasm, no gene assigned.
- Arabinotriose [extracellular space] <-> Arabinotriose [periplasm]. Arabinotriose diffusion extracellular to periplasm, no gene assigned.
- L-arabinose [extracellular space] <-> L-arabinose [periplasm]. L-arabinose diffusion extracellular to periplasm, no gene assigned.
- L-arabinose [periplasm] + ATP [cytosol] + H2O [cytosol] -> ADP [cytosol] + L-arabinose [cytosol] + H+ [cytosol] + phosphate [cytosol]. L-arabinose transport via ABC system, periplasmatic (EC 3.6.3.17), no gene assigned.
- Arbutin [extracellular space] <-> Arbutin [periplasm]. Arbutin diffusion extracellular to periplasm, no gene assigned.
- Arbutin [periplasm] + Phosphoenolpyruvate [cytosol] -> Arbutin 6-phosphate [cytosol] + Pyruvate [cytosol]. arbutin transport via PEP:Pyr PTS, periplasmatic, no gene assigned.
- L-arginine [extracellular space] <-> L-arginine [periplasm]. L-arginine diffusion extracellular to periplasm, no gene assigned.
- L-arginine [periplasm] + Ornithine [cytosol] <-> L-arginine [cytosol] + Ornithine [periplasm]. Y+Lat2 Utilized Transport, periplasmatic, no gene assigned.
- ATP [cytosol] + H2O [cytosol] + Ornithine [periplasm] -> ADP [cytosol] + H+ [cytosol] + Ornithine [cytosol] + phosphate [cytosol]. ornithine transport via ABC system, periplasmatic (EC 3.6.3.21), no gene assigned.
- H+ [periplasm] + Ornithine [periplasm] <-> H+ [cytosol] + Ornithine [cytosol]. orntithine reversible transport in via proton symport, periplasmatic, no gene assigned.
- Ornithine [cytosol] + Putrescine [periplasm] <-> Ornithine [periplasm] + Putrescine [cytosol]. putrescine/ornithine antiporter, periplasmatic, no gene assigned.
- Ornithine [extracellular space] <-> Ornithine [periplasm]. Ornithine diffusion extracellular to periplasm, no gene assigned.
- L-aspartate [extracellular space] <-> L-aspartate [periplasm]. L-aspartate diffusion extracellular to periplasm, no gene assigned.
- L-aspartate [periplasm] + ATP [cytosol] + H2O [cytosol] -> ADP [cytosol] + L-aspartate [cytosol] + H+ [cytosol] + phosphate [cytosol]. L-aspartate transport via ABC system, periplasmatic (EC 3.6.3.21), no gene assigned.
- L-aspartate [periplasm] + 2 H+ [periplasm] -> L-aspartate [cytosol] + 2 H+ [cytosol]. Aspartate transport via proton symport (2 H) irreversible, periplasmatic, no gene assigned.
- L-aspartate [periplasm] + 3 H+ [periplasm] -> L-aspartate [cytosol] + 3 H+ [cytosol]. L-asparate transport via proton symport (3 H), periplasmatic, no gene assigned.
- Benzamide [periplasm] + H+ [periplasm] <-> Benzamide [cytosol] + H+ [cytosol]. Benzamide transport via proton symport, periplasm, no gene assigned.
- benzoate [cytosol] -> benzoate [periplasm]. beta-glucuronidase reaction product export Benzoate, periplasmatic, no gene assigned.
- benzoate [extracellular space] <-> benzoate [periplasm]. benzoate diffusion extracellular to periplasm, no gene assigned.
- chenodeoxycholate [extracellular space] <-> chenodeoxycholate [periplasm]. chenodeoxycholate diffusion extracellular to periplasm, no gene assigned.
- calcium(2+) [extracellular space] <-> calcium(2+) [periplasm]. calcium(2+) diffusion extracellular to periplasm (EC 3.6.3.8), no gene assigned.
- calcium(2+) [periplasm] + H+ [cytosol] -> calcium(2+) [cytosol] + H+ [periplasm]. Calcium transport via proton antiport, irreversible, periplasmatic, no gene assigned.
- Cob(I)alamin [extracellular space] <-> Cob(I)alamin [periplasm]. Cob(I)alamin diffusion extracellular to periplasm, no gene assigned.
- ATP [cytosol] + Cob(I)alamin [periplasm] + H2O [cytosol] -> ADP [cytosol] + Cob(I)alamin [cytosol] + H+ [cytosol] + phosphate [cytosol]. Cob(1)alamin transport via ABC system, periplasmatic (EC 3.6.3.33), no gene assigned.
- Cob(I)alamin [cytosol] -> Cob(I)alamin [periplasm]. Cobalamin secretion, periplasmatic, no gene assigned.
- Cob(II)alamin [extracellular space] <-> Cob(II)alamin [periplasm]. Cob(II)alamin diffusion extracellular to periplasm, no gene assigned.
- ATP [cytosol] + Cob(II)alamin [periplasm] + H2O [cytosol] -> ADP [cytosol] + Cob(II)alamin [cytosol] + H+ [cytosol] + phosphate [cytosol]. Cob(II)alamin transport via ABC system, periplasmatic, no gene assigned.
- Adenosylcobalamin [cytosol] -> Adenosylcobalamin [periplasm]. Release of B12 by SIMPle Diffusion, periplasmatic, no gene assigned.
- ATP [cytosol] + Cadmium [cytosol] + H2O [cytosol] -> ADP [cytosol] + Cadmium [periplasm] + H+ [cytosol] + phosphate [cytosol]. cadmium transport out via ABC system, periplasmatic, no gene assigned.
- Cadmium [extracellular space] <-> Cadmium [periplasm]. Cadmium diffusion extracellular to periplasm, no gene assigned.
- L-cysteinylglycine [extracellular space] <-> L-cysteinylglycine [periplasm]. L-cysteinylglycine diffusion extracellular to periplasm, no gene assigned.
- ATP [cytosol] + L-cysteinylglycine [periplasm] + H2O [cytosol] -> ADP [cytosol] + L-cysteinylglycine [cytosol] + H+ [cytosol] + phosphate [cytosol]. L-cysteinylglycine transport via ABC system, periplasmatic, no gene assigned.
- Chloramphenicol [extracellular space] <-> Chloramphenicol [periplasm]. Chloramphenicol diffusion extracellular to periplasm, no gene assigned.
- Cholate [extracellular space] <-> Cholate [periplasm]. Cholate diffusion extracellular to periplasm, no gene assigned.
- Citrate [extracellular space] <-> Citrate [periplasm]. Citrate diffusion extracellular to periplasm, no gene assigned.
- Citrate [periplasm] + H+ [periplasm] -> Citrate [cytosol] + H+ [cytosol]. citrate transport in via proton symport, periplasmatic, no gene assigned.
- Citrate [periplasm] + Succinate [cytosol] <-> Citrate [cytosol] + Succinate [periplasm]. Citrate transport via succinate antiport, periplasmatic, no gene assigned.
- 2 H+ [periplasm] + Succinate [periplasm] -> 2 H+ [cytosol] + Succinate [cytosol]. succinate transport via proton symport (2 H), periplasmatic, no gene assigned.
- Succinate [cytosol] <-> Succinate [periplasm]. Succinate transport via diffusion, periplasmatic, no gene assigned.
- 3 H+ [periplasm] + Succinate [periplasm] -> 3 H+ [cytosol] + Succinate [cytosol]. Succintate transport via proton symport (3 H), periplasmatic, no gene assigned.
- Succinate [extracellular space] <-> Succinate [periplasm]. Succinate diffusion extracellular to periplasm, no gene assigned.
- Chloride [extracellular space] <-> Chloride [periplasm]. Chloride diffusion extracellular to periplasm, no gene assigned.
- Chloride [periplasm] <-> Chloride [cytosol]. Major Facilitator(MFS) TCDB:2.A.1.14.6, periplasmatic, no gene assigned.
- CO2 [extracellular space] <-> CO2 [periplasm]. carbon dioxide diffusion extracellular to periplasm, no gene assigned.
- CO2 [periplasm] <-> CO2 [cytosol]. CO2 Transporter via Diffusion, periplasmatic, no gene assigned.
- Co2+ [extracellular space] <-> Co2+ [periplasm]. Co2+ diffusion extracellular to periplasm, no gene assigned.
- Co2+ [cytosol] <-> Co2+ [periplasm]. cobalt transport in/out via permease (no H+), periplasmatic, no gene assigned.
- L-Carnitine [extracellular space] <-> L-Carnitine [periplasm]. L-Carnitine diffusion extracellular to periplasm, no gene assigned.
- L-Carnitine [periplasm] + gamma-butyrobetaine [cytosol] <-> L-Carnitine [cytosol] + gamma-butyrobetaine [periplasm]. Carnitine/butyrobetaine antiporter, periplasmatic, no gene assigned.
- gamma-butyrobetaine [extracellular space] <-> gamma-butyrobetaine [periplasm]. gamma-butyrobetaine diffusion extracellular to periplasm, no gene assigned.
- cytosine [extracellular space] <-> cytosine [periplasm]. cytosine diffusion extracellular to periplasm, no gene assigned.
- cytosine [periplasm] + H+ [periplasm] -> cytosine [cytosol] + H+ [cytosol]. cytosine transport in via proton symport, periplasmatic, no gene assigned.
- crotonobetaine [extracellular space] <-> crotonobetaine [periplasm]. crotonobetaine diffusion extracellular to periplasm, no gene assigned.
- crotonobetaine [cytosol] -> crotonobetaine [periplasm]. Crotonobetaine transport, periplasmatic, no gene assigned.
- Cu2+ [extracellular space] <-> Cu2+ [periplasm]. Cu2+ diffusion extracellular to periplasm, no gene assigned.
- ATP [cytosol] + Cu2+ [periplasm] + H2O [cytosol] -> ADP [cytosol] + Cu2+ [cytosol] + H+ [cytosol] + phosphate [cytosol]. Copper transport via ABC system, periplasmatic, no gene assigned.
- ATP [cytosol] + Cu2+ [cytosol] + H2O [cytosol] -> ADP [cytosol] + Cu2+ [periplasm] + H+ [cytosol] + phosphate [cytosol]. Copper export via ATPase, periplasmatic, no gene assigned.
- L-cysteine [extracellular space] <-> L-cysteine [periplasm]. L-cysteine diffusion extracellular to periplasm, no gene assigned.
- L-cysteine [periplasm] + H+ [periplasm] <-> L-cysteine [cytosol] + H+ [cytosol]. L-cysteine reversible transport via proton symport, periplasmatic, no gene assigned.
- Cytidine [extracellular space] <-> Cytidine [periplasm]. Cytidine diffusion extracellular to periplasm, no gene assigned.
- Cytidine [periplasm] + H+ [periplasm] <-> Cytidine [cytosol] + H+ [cytosol]. Cytidine Transport in via Proton Symport, Reversible, periplasmatic, no gene assigned.
- Clonazepam [extracellular space] <-> Clonazepam [periplasm]. Clonazepam diffusion extracellular to periplasm, no gene assigned.
- 2-deoxyadenosine [extracellular space] <-> 2-deoxyadenosine [periplasm]. 2-deoxyadenosine diffusion extracellular to periplasm, no gene assigned.
- 2-deoxyadenosine [periplasm] + H+ [periplasm] <-> 2-deoxyadenosine [cytosol] + H+ [cytosol]. deoxyadenosine transport in via proton symport reversible, periplasmatic, no gene assigned.
- deoxycholic acid [extracellular space] <-> deoxycholic acid [periplasm]. deoxycholic acid diffusion extracellular to periplasm, no gene assigned.
- Deoxycytidine [extracellular space] <-> Deoxycytidine [periplasm]. Deoxycytidine diffusion extracellular to periplasm, no gene assigned.
- Deoxycytidine [periplasm] + H+ [periplasm] <-> Deoxycytidine [cytosol] + H+ [cytosol]. deoxycytidine transport in via proton symport reversible, periplasmatic, no gene assigned.
- Gemcitabine [extracellular space] <-> Gemcitabine [periplasm]. Gemcitabine diffusion extracellular to periplasm, no gene assigned.
- Gemcitabine + H2O + H+ -> 2,2-Difluorodeoxyuridine + Ammonium in the periplasm. Cytidine Deaminase (Gemcitabine), periplasmatic, no gene assigned.
- 2,2-Difluorodeoxyuridine [extracellular space] <-> 2,2-Difluorodeoxyuridine [periplasm]. 2,2-Difluorodeoxyuridine diffusion extracellular to periplasm, no gene assigned.
- glycochenodeoxycholate [extracellular space] <-> glycochenodeoxycholate [periplasm]. glycochenodeoxycholate diffusion extracellular to periplasm, no gene assigned.
- Deoxyguanosine [extracellular space] <-> Deoxyguanosine [periplasm]. Deoxyguanosine diffusion extracellular to periplasm, no gene assigned.
- Deoxyguanosine [periplasm] + H+ [periplasm] -> Deoxyguanosine [cytosol] + H+ [cytosol]. deoxyguanosine transport in via proton symport, periplasmatic, no gene assigned.
- Deoxyinosine [extracellular space] <-> Deoxyinosine [periplasm]. Deoxyinosine diffusion extracellular to periplasm, no gene assigned.
- Deoxyinosine [periplasm] + H+ [periplasm] -> Deoxyinosine [cytosol] + H+ [cytosol]. deoxyinosine transport in via proton symport, periplasmatic, no gene assigned.
- Dimethyl sulfoxide [extracellular space] <-> Dimethyl sulfoxide [periplasm]. Dimethyl sulfoxide diffusion extracellular to periplasm, no gene assigned.
- Dimethyl sulfide [extracellular space] <-> Dimethyl sulfide [periplasm]. Dimethyl sulfide diffusion extracellular to periplasm, no gene assigned.
- 2-deoxy-D-ribose [extracellular space] <-> 2-deoxy-D-ribose [periplasm]. 2-deoxy-D-ribose diffusion extracellular to periplasm, no gene assigned.
- ATP [cytosol] + 2-deoxy-D-ribose [periplasm] + H2O [cytosol] -> ADP [cytosol] + 2-deoxy-D-ribose [cytosol] + H+ [cytosol] + phosphate [cytosol]. Deoxyribose transport via ABC system, periplasmatic, no gene assigned.
- Deoxyuridine [extracellular space] <-> Deoxyuridine [periplasm]. Deoxyuridine diffusion extracellular to periplasm, no gene assigned.
- Deoxyuridine [periplasm] + H+ [periplasm] -> Deoxyuridine [cytosol] + H+ [cytosol]. deoxyuridine transport in via proton symport, periplasmatic, no gene assigned.
- Ethanolamine [extracellular space] <-> Ethanolamine [periplasm]. etha[c] diffusion extracellular to periplasm, no gene assigned.
- Ethanolamine [periplasm] + H+ [periplasm] -> Ethanolamine [cytosol] + H+ [cytosol]. Ethanolamine transport in via proton symport, periplasmatic, no gene assigned.
- Ethanol [extracellular space] <-> Ethanol [periplasm]. ethanol diffusion extracellular to periplasm, no gene assigned.
- Ethanol [periplasm] + H+ [periplasm] <-> Ethanol [cytosol] + H+ [cytosol]. ethanol reversible transport via proton symport, periplasmatic, no gene assigned.
- 5-Fluorocytosine [extracellular space] <-> 5-Fluorocytosine [periplasm]. 5-Fluorocytosine diffusion extracellular to periplasm, no gene assigned.
- 5-Fluorocytosine [periplasm] <-> 5-Fluorocytosine [cytosol]. 5-fluorocytosine transport via Faciliated Diffusion, periplasmatic, no gene assigned.
- Fe2+ [extracellular space] <-> Fe2+ [periplasm]. Fe2+ diffusion extracellular to periplasm, no gene assigned.
- ATP [cytosol] + Fe2+ [periplasm] + H2O [cytosol] -> ADP [cytosol] + Fe2+ [cytosol] + H+ [cytosol] + phosphate [cytosol]. iron (II) transport via ABC system, periplasmatic, no gene assigned.
- Fe3+ [extracellular space] <-> Fe3+ [periplasm]. Fe3+ diffusion extracellular to periplasm, no gene assigned.
- ATP [cytosol] + Fe3+ [periplasm] + H2O [cytosol] -> ADP [cytosol] + Fe3+ [cytosol] + H+ [cytosol] + phosphate [cytosol]. iron (III) transport via ABC system, periplasmatic (EC 3.6.3.30), no gene assigned.
- Ferrichrome [extracellular space] <-> Ferrichrome [periplasm]. Ferrichrome diffusion extracellular to periplasm, no gene assigned.
- ATP [cytosol] + Ferrichrome [periplasm] + H2O [cytosol] -> ADP [cytosol] + Ferrichrome [cytosol] + H+ [cytosol] + phosphate [cytosol]. Ferrichrome transport via ABC module, periplasmatic (EC 3.6.3.34), no gene assigned.
- Formate [extracellular space] <-> Formate [periplasm]. Formate diffusion extracellular to periplasm, no gene assigned.
- Formate [periplasm] + H+ [periplasm] <-> Formate [cytosol] + H+ [cytosol]. formate transport in via proton symport, periplasmatic, no gene assigned.
- D-Fructose [extracellular space] <-> D-Fructose [periplasm]. D-Fructose diffusion extracellular to periplasm, no gene assigned.
- D-Fructose [periplasm] + Phosphoenolpyruvate [cytosol] -> D-Fructose 1-phosphate [cytosol] + Pyruvate [cytosol]. D-fructose transport via PEP:Pyr PTS, periplasmatic, no gene assigned.
- L-Fucose 1-phosphate [extracellular space] <-> L-Fucose 1-phosphate [periplasm]. L-Fucose 1-phosphate diffusion extracellular to periplasm, no gene assigned.
- L-Fucose 1-phosphate [periplasm] + 2 phosphate [cytosol] <-> L-Fucose 1-phosphate [cytosol] + 2 phosphate [periplasm]. Fucose 1-phosphate transport via phosphate antiport, periplasmatic, no gene assigned.
- L-fucose [extracellular space] <-> L-fucose [periplasm]. L-fucose diffusion extracellular to periplasm, no gene assigned.
- 2 L-fucose [periplasm] + H+ [periplasm] <-> 2 L-fucose [cytosol] + H+ [cytosol]. L-fucose transport via proton symport (2 per proton), periplasmatic, no gene assigned.
- Fumarate [extracellular space] <-> Fumarate [periplasm]. Fumarate diffusion extracellular to periplasm, no gene assigned.
- Fumarate [periplasm] + 2 H+ [periplasm] -> Fumarate [cytosol] + 2 H+ [cytosol]. Fumarate transport via proton symport (2 H), periplasmatic, no gene assigned.
- Fumarate [periplasm] + H+ [periplasm] <-> Fumarate [cytosol] + H+ [cytosol]. fumarate reversible transport via symport, periplasmatic, no gene assigned.
- D-Glucose 6-phosphate [extracellular space] <-> D-Glucose 6-phosphate [periplasm]. D-Glucose 6-phosphate diffusion extracellular to periplasm, no gene assigned.
- D-Glucose 6-phosphate [periplasm] + 2 phosphate [cytosol] -> D-Glucose 6-phosphate [cytosol] + 2 phosphate [periplasm]. Glucose-6-phosphate transport via phosphate antiport, periplasmatic, no gene assigned.
- D-Galactarate [extracellular space] <-> D-Galactarate [periplasm]. D-Galactarate diffusion extracellular to periplasm, no gene assigned.
- D-Galactarate [periplasm] + H+ [periplasm] <-> D-Galactarate [cytosol] + H+ [cytosol]. galactarate transport in via proton symport, periplasmatic, no gene assigned.
- galactitol [extracellular space] <-> galactitol [periplasm]. galactitol diffusion extracellular to periplasm, no gene assigned.
- galactitol [periplasm] + Phosphoenolpyruvate [cytosol] -> Galactitol 1-phosphate [cytosol] + Pyruvate [cytosol]. Galactitol transport via PEP:Pyr PTS, periplasmatic, no gene assigned.
- D-Galacturonate [cytosol] + H+ [cytosol] <-> D-Galacturonate [periplasm] + H+ [periplasm]. galacturonate transport in via proton symport, periplasmatic, no gene assigned.
- D-Galacturonate [extracellular space] <-> D-Galacturonate [periplasm]. D-Galacturonate diffusion extracellular to periplasm, no gene assigned.
- D-Galactose [extracellular space] <-> D-Galactose [periplasm]. D-Galactose diffusion extracellular to periplasm, no gene assigned.
- ATP [cytosol] + D-Galactose [periplasm] + H2O [cytosol] -> ADP [cytosol] + D-Galactose [cytosol] + H+ [cytosol] + phosphate [cytosol]. D-galactose transport via ABC system, periplasmatic (EC 3.6.3.17), no gene assigned.
- D-Galactose [periplasm] + 2 H+ [periplasm] <-> D-Galactose [cytosol] + 2 H+ [cytosol]. D-Galactose Transport via Proton Symport, periplasmatic, no gene assigned.
- D-Glucosamine [extracellular space] <-> D-Glucosamine [periplasm]. D-Glucosamine diffusion extracellular to periplasm, no gene assigned.
- D-Glucosamine [periplasm] + Phosphoenolpyruvate [cytosol] -> D-Glucosamine 6-phosphate [cytosol] + Pyruvate [cytosol]. D-glucosamine transport via PEP:Pyr PTS, periplasmatic, no gene assigned.
- D-Glucosamine [periplasm] + H+ [periplasm] <-> D-Glucosamine [cytosol] + H+ [cytosol]. glucosamine transport (proton symport), periplasmatic, no gene assigned.
- gamma-butyrobetaine [cytosol] -> gamma-butyrobetaine [periplasm]. gamma-butyrobetaine transport, periplasmatic, no gene assigned.
- glycolaldehyde [extracellular space] <-> glycolaldehyde [periplasm]. glycolaldehyde diffusion extracellular to periplasm, no gene assigned.
- glycolaldehyde [periplasm] <-> glycolaldehyde [cytosol]. Glycoaldehydye reversible transport, periplasmatic, no gene assigned.
- glycocholate [extracellular space] <-> glycocholate [periplasm]. Glycocholate diffusion extracellular to periplasm, no gene assigned.
- D-gluconate [extracellular space] <-> D-gluconate [periplasm]. D-gluconate diffusion extracellular to periplasm, no gene assigned.
- D-gluconate [periplasm] + H+ [periplasm] <-> D-gluconate [cytosol] + H+ [cytosol]. D-gluconate transport via proton symport, reversible, periplasmatic, no gene assigned.
- D-glucarate(2-) [extracellular space] <-> D-glucarate(2-) [periplasm]. D-glucarate(2-) diffusion extracellular to periplasm, no gene assigned.
- D-glucarate(2-) [periplasm] + H+ [periplasm] <-> D-glucarate(2-) [cytosol] + H+ [cytosol]. glucarate transport in via proton symport, periplasmatic, no gene assigned.
- D-glucuronate [extracellular space] <-> D-glucuronate [periplasm]. D-glucuronate diffusion extracellular to periplasm, no gene assigned.
- D-glucuronate [periplasm] + H+ [periplasm] <-> D-glucuronate [cytosol] + H+ [cytosol]. glucuronate transport in via proton symport, periplasmatic, no gene assigned.
- D-glucose [extracellular space] <-> D-glucose [periplasm]. D-glucose diffusion extracellular to periplasm, no gene assigned.
- ATP [cytosol] + D-glucose [periplasm] + H2O [cytosol] -> ADP [cytosol] + D-glucose [cytosol] + H+ [cytosol] + phosphate [cytosol]. D-glucose transport via ABC system, periplasmatic (EC 3.6.3.17), no gene assigned.
- D-glucose [periplasm] + Phosphoenolpyruvate [cytosol] -> D-Glucose 6-phosphate [cytosol] + Pyruvate [cytosol]. D-glucose transport via PEP:Pyr PTS, periplasmatic, no gene assigned.
- D-glucose [periplasm] + H+ [periplasm] -> D-glucose [cytosol] + H+ [cytosol]. D-glucose transport in via proton symport, periplasmatic, no gene assigned.
- L-glutamine [extracellular space] <-> L-glutamine [periplasm]. L-glutamine diffusion extracellular to periplasm, no gene assigned.
- ATP [cytosol] + L-glutamine [periplasm] + H2O [cytosol] -> ADP [cytosol] + L-glutamine [cytosol] + H+ [cytosol] + phosphate [cytosol]. L-glutamine transport via ABC system, periplasmatic (EC 3.6.3.21), no gene assigned.
- L-glutamate [extracellular space] <-> L-glutamate [periplasm]. L-glutamate diffusion extracellular to periplasm, no gene assigned.
- ATP [cytosol] + L-glutamate [periplasm] + H2O [cytosol] -> ADP [cytosol] + L-glutamate [cytosol] + H+ [cytosol] + phosphate [cytosol]. L-glutamate transport via ABC system, periplasmatic (EC 3.6.3.21), no gene assigned.
- L-glutamate [periplasm] + H+ [periplasm] <-> L-glutamate [cytosol] + H+ [cytosol]. L-glutamate transport via proton symport, reversible, periplasmatic, no gene assigned.
- L-glutamate [periplasm] + Sodium [periplasm] -> L-glutamate [cytosol] + Sodium [cytosol]. Major Facilitator (Mfs) Tcdb:2.A.18.6.3, periplasmatic, no gene assigned.
- Glycyl-L-asparagine [extracellular space] <-> Glycyl-L-asparagine [periplasm]. Glycyl-L-asparagine diffusion extracellular to periplasm, no gene assigned.
- ATP [cytosol] + Glycyl-L-asparagine [periplasm] + H2O [cytosol] -> ADP [cytosol] + Glycyl-L-asparagine [cytosol] + H+ [cytosol] + phosphate [cytosol]. Glycyl-L-asparagine transport via ABC system, periplasmatic, no gene assigned.
- Glycyl-L-aspartate [extracellular space] <-> Glycyl-L-aspartate [periplasm]. Glycyl-L-aspartate diffusion extracellular to periplasm, no gene assigned.
- ATP [cytosol] + Glycyl-L-aspartate [periplasm] + H2O [cytosol] -> ADP [cytosol] + Glycyl-L-aspartate [cytosol] + H+ [cytosol] + phosphate [cytosol]. Glycyl-L-aspartate transport via ABC system, periplasmatic, no gene assigned.
- glycine betaine [extracellular space] <-> glycine betaine [periplasm]. glycine betaine diffusion extracellular to periplasm, no gene assigned.
- ATP [cytosol] + glycine betaine [periplasm] + H2O [cytosol] -> ADP [cytosol] + glycine betaine [cytosol] + H+ [cytosol] + phosphate [cytosol]. Glycine betaine transport via ABC system, periplasmatic, no gene assigned.
- Glycerol 3-phosphate [extracellular space] <-> Glycerol 3-phosphate [periplasm]. Glycerol 3-phosphate diffusion extracellular to periplasm, no gene assigned.
- ATP [cytosol] + Glycerol 3-phosphate [periplasm] + H2O [cytosol] -> ADP [cytosol] + Glycerol 3-phosphate [cytosol] + H+ [cytosol] + phosphate [cytosol]. sn-Glycerol 3-phosphate transport via ABC system, periplasmatic (EC 3.6.3.20), no gene assigned.